Glycerophospholipid metabolism in Roseburia nov ERR2221407 (part 2 of 2)
Subsystem of AGORA2 Roseburia nov ERR2221407, a genome-scale metabolic model of Roseburia nov ERR2221407, version 2.01. It holds 167 reactions and 20 genes.

- H2O + Phosphatidylglycerophosphate (12-methyl-tetradecanoyl, anteiso-C15) -> Phosphatidylglycerol (12-methyl-tetradecanoyl, anteiso-C15) + phosphate in the cytosol. anteisopentadecanoyl-Phosphatidylglycerophosphate phosphohydrolase (EC 3.1.3.27), encoded by ERR2221407.contigs.RAST.CDS.1317.
- CDP-1,2-dianteisopentadecanoylglycerol (12-methyl-tetradecanoyl, anteiso-C15) + L-serine -> CMP + H+ + Phosphatidylserine (12-methyl-tetradecanoyl, anteiso-C15) in the cytosol. anteisopentadecanoyl-CDPdiacylglycerol-serine O-phosphatidyltransferase (EC 2.7.8.8), encoded by ERR2221407.contigs.RAST.CDS.2232.
- H+ + Phosphatidylserine (12-methyl-tetradecanoyl, anteiso-C15) -> CO2 + Phosphatidylethanolamine (12-methyl-tetradecanoyl, anteiso-C15) in the cytosol. anteisopentadecanoyl-phosphatidylserine decarboxylase (EC 4.1.1.65), encoded by ERR2221407.contigs.RAST.CDS.2231.
- fa12coa,Anteiso-C17:0 CoA Anteisoheptadecanoyl-CoA + Glycerol 3-phosphate -> 1-anteisoheptadecanoyl-sn-glycerol 3-phosphate (14-methyl-hexadecanoyl, anteiso-C17) + CoA in the cytosol. anteisoheptadecanoyl-glycerol-3-phosphate O-acyltransferase (EC 2.3.1.15), encoded by (ERR2221407.contigs.RAST.CDS.2889 or ERR2221407.contigs.RAST.CDS.3148) and ERR2221407.contigs.RAST.CDS.1741.
- 1-anteisoheptadecanoyl-sn-glycerol 3-phosphate (14-methyl-hexadecanoyl, anteiso-C17) + fa12coa,Anteiso-C17:0 CoA Anteisoheptadecanoyl-CoA -> CoA + 1,2-dianteisoheptadecanoyl-sn-glycerol 3-phosphate (14-methyl-hexadecanoyl, anteiso-C17) in the cytosol. anteisoheptadecanoyl-1-acylglycerol-3-phosphate O-acyltransferase (EC 2.3.1.51), encoded by ERR2221407.contigs.RAST.CDS.3120 or ERR2221407.contigs.RAST.CDS.1967.
- CTP + H+ + 1,2-dianteisoheptadecanoyl-sn-glycerol 3-phosphate (14-methyl-hexadecanoyl, anteiso-C17) -> CDP-1,2-dianteisoheptadecanoylglycerol (14-methyl-hexadecanoyl, anteiso-C17) + Diphosphate in the cytosol. anteisoheptadecanoyl-phosphatidate cytidylyltransferase (EC 2.7.7.41), encoded by ERR2221407.contigs.RAST.CDS.3440.
- CDP-1,2-dianteisoheptadecanoylglycerol (14-methyl-hexadecanoyl, anteiso-C17) + Glycerol 3-phosphate -> CMP + H+ + Phosphatidylglycerophosphate (14-methyl-hexadecanoyl, anteiso-C17) in the cytosol. anteisoheptadecanoyl-CDPdiacylglycerolsn-glycerol-3-phosphate 3-phosphatidyltransferase (EC 2.7.8.5), encoded by ERR2221407.contigs.RAST.CDS.3353.
- H2O + Phosphatidylglycerophosphate (14-methyl-hexadecanoyl, anteiso-C17) -> Phosphatidylglycerol (14-methyl-hexadecanoyl, anteiso-C17) + phosphate in the cytosol. anteisoheptadecanoyl-Phosphatidylglycerophosphate phosphohydrolase (EC 3.1.3.27), encoded by ERR2221407.contigs.RAST.CDS.1317.
- CDP-1,2-dianteisoheptadecanoylglycerol (14-methyl-hexadecanoyl, anteiso-C17) + L-serine -> CMP + H+ + Phosphatidylserine (14-methyl-hexadecanoyl, anteiso-C17) in the cytosol. anteisoheptadecanoyl-CDPdiacylglycerol-serine O-phosphatidyltransferase (EC 2.7.8.8), encoded by ERR2221407.contigs.RAST.CDS.2232.
- H+ + Phosphatidylserine (14-methyl-hexadecanoyl, anteiso-C17) -> CO2 + Phosphatidylethanolamine (14-methyl-hexadecanoyl, anteiso-C17) in the cytosol. anteisoheptadecanoyl-phosphatidylserine decarboxylase (EC 4.1.1.65), encoded by ERR2221407.contigs.RAST.CDS.2231.
- Glycerol 3-phosphate + H+ + fa1coa,Iso-C14:0 CoA Isotetradecanoyl-CoA -> 1-isotetradecanoyl-sn-glycerol 3-phosphate (12-methyl-tridecanoyl, iso-C14) + CoA in the cytosol. isotetradecanoyl-glycerol-3-phosphate O-acyltransferase (EC 2.3.1.15), encoded by ERR2221407.contigs.RAST.CDS.1741 and (ERR2221407.contigs.RAST.CDS.2889 or ERR2221407.contigs.RAST.CDS.3148).
- 1-isotetradecanoyl-sn-glycerol 3-phosphate (12-methyl-tridecanoyl, iso-C14) + fa1coa,Iso-C14:0 CoA Isotetradecanoyl-CoA -> CoA + H+ + 1,2-diisotetradecanoyl-sn-glycerol 3-phosphate (12-methyl-tridecanoyl, iso-C14) in the cytosol. isotetradecanoyl-1-acylglycerol-3-phosphate O-acyltransferase (EC 2.3.1.51), encoded by ERR2221407.contigs.RAST.CDS.1967 or ERR2221407.contigs.RAST.CDS.3120.
- CTP + H+ + 1,2-diisotetradecanoyl-sn-glycerol 3-phosphate (12-methyl-tridecanoyl, iso-C14) -> CDP-1,2-diisotetradecanoylglycerol (12-methyl-tridecanoyl, iso-C14) + Diphosphate in the cytosol. isotetradecanoyl-phosphatidate cytidylyltransferase (EC 2.7.7.41), encoded by ERR2221407.contigs.RAST.CDS.3440.
- CDP-1,2-diisotetradecanoylglycerol (12-methyl-tridecanoyl, iso-C14) + Glycerol 3-phosphate -> CMP + H+ + Phosphatidylglycerophosphate (12-methyltridecanoyl, iso-C14) in the cytosol. isotetradecanoyl-CDPdiacylglycerolsn-glycerol-3-phosphate 3-phosphatidyltransferase (EC 2.7.8.5), encoded by ERR2221407.contigs.RAST.CDS.3353.
- H2O + Phosphatidylglycerophosphate (12-methyltridecanoyl, iso-C14) -> Phosphatidylglycerol (12-methyltridecanoyl, iso-C14) + phosphate in the cytosol. isotetradecanoyl-Phosphatidylglycerophosphate phosphohydrolase (EC 3.1.3.27), encoded by ERR2221407.contigs.RAST.CDS.1317.
- CDP-1,2-diisotetradecanoylglycerol (12-methyl-tridecanoyl, iso-C14) + L-serine -> CMP + H+ + Phosphatidylserine (12-methyl-tridecanoyl, iso-C14) in the cytosol. isotetradecanoyl-CDPdiacylglycerol-serine O-phosphatidyltransferase (EC 2.7.8.8), encoded by ERR2221407.contigs.RAST.CDS.2232.
- H+ + Phosphatidylserine (12-methyl-tridecanoyl, iso-C14) -> CO2 + Phosphatidylethanolamine (12-methyl-tridecanoyl, iso-C14) in the cytosol. isotetradecanoyl-phosphatidylserine decarboxylase (EC 4.1.1.65), encoded by ERR2221407.contigs.RAST.CDS.2231.
- Glycerol 3-phosphate + H+ + fa3coa,Iso-C15:0 CoA Isopentadecanoyl-CoA -> 1-isopentadecanoyl-sn-glycerol 3-phosphate (13-methyl-tetradecanoyl, iso-C15) + CoA in the cytosol. isopentadecanoyl-glycerol-3-phosphate O-acyltransferase (EC 2.3.1.15), encoded by ERR2221407.contigs.RAST.CDS.1741 and (ERR2221407.contigs.RAST.CDS.2889 or ERR2221407.contigs.RAST.CDS.3148).
- 1-isopentadecanoyl-sn-glycerol 3-phosphate (13-methyl-tetradecanoyl, iso-C15) + fa3coa,Iso-C15:0 CoA Isopentadecanoyl-CoA -> CoA + H+ + 1,2-diisopentadecanoyl-sn-glycerol 3-phosphate (13-methyl-tetradecanoyl, iso-C15) in the cytosol. isopentadecanoyl-1-acylglycerol-3-phosphate O-acyltransferase (EC 2.3.1.51), encoded by ERR2221407.contigs.RAST.CDS.3120 or ERR2221407.contigs.RAST.CDS.1967.
- CTP + H+ + 1,2-diisopentadecanoyl-sn-glycerol 3-phosphate (13-methyl-tetradecanoyl, iso-C15) -> CDP-1,2-diisopentadecanoylglycerol (13-methyl-tetradecanoyl, iso-C15) + Diphosphate in the cytosol. isopentadecanoyl-phosphatidate cytidylyltransferase (EC 2.7.7.41), encoded by ERR2221407.contigs.RAST.CDS.3440.
- CDP-1,2-diisopentadecanoylglycerol (13-methyl-tetradecanoyl, iso-C15) + Glycerol 3-phosphate -> CMP + H+ + Phosphatidylglycerophosphate (13-methyltetradecanoyl, iso-C15) in the cytosol. isopentadecanoyl-CDPdiacylglycerolsn-glycerol-3-phosphate 3-phosphatidyltransferase (EC 2.7.8.5), encoded by ERR2221407.contigs.RAST.CDS.3353.
- H2O + Phosphatidylglycerophosphate (13-methyltetradecanoyl, iso-C15) -> Phosphatidylglycerol (13-methyltetradecanoyl, iso-C15) + phosphate in the cytosol. isopentadecanoyl-Phosphatidylglycerophosphate phosphohydrolase (EC 3.1.3.27), encoded by ERR2221407.contigs.RAST.CDS.1317.
- CDP-1,2-diisopentadecanoylglycerol (13-methyl-tetradecanoyl, iso-C15) + L-serine -> CMP + H+ + Phosphatidylserine (13-methyl-tetradecanoyl, iso-C15) in the cytosol. isopentadecanoyl-CDPdiacylglycerol-serine O-phosphatidyltransferase (EC 2.7.8.8), encoded by ERR2221407.contigs.RAST.CDS.2232.
- H+ + Phosphatidylserine (13-methyl-tetradecanoyl, iso-C15) -> CO2 + Phosphatidylethanolamine (13-methyl-tetradecanoyl, iso-C15) in the cytosol. isopentadecanoyl-phosphatidylserine decarboxylase (EC 4.1.1.65), encoded by ERR2221407.contigs.RAST.CDS.2231.
- Glycerol 3-phosphate + H+ + fa6coa,Iso-C16:0 CoA Isohexadecanoyl-CoA -> 1-isohexadecanoyl-sn-glycerol 3-phosphate (14-methyl-pentadecanoyl, iso-C16) + CoA in the cytosol. isohexadecanoyl-glycerol-3-phosphate O-acyltransferase (EC 2.3.1.15), encoded by (ERR2221407.contigs.RAST.CDS.2889 or ERR2221407.contigs.RAST.CDS.3148) and ERR2221407.contigs.RAST.CDS.1741.
- 1-isohexadecanoyl-sn-glycerol 3-phosphate (14-methyl-pentadecanoyl, iso-C16) + fa6coa,Iso-C16:0 CoA Isohexadecanoyl-CoA -> CoA + H+ + 1,2-diisohexadecanoyl-sn-glycerol 3-phosphate (14-methyl-pentadecanoyl, iso-C16) in the cytosol. isohexadecanoyl-1-acylglycerol-3-phosphate O-acyltransferase (EC 2.3.1.51), encoded by ERR2221407.contigs.RAST.CDS.3120 or ERR2221407.contigs.RAST.CDS.1967.
- CTP + H+ + 1,2-diisohexadecanoyl-sn-glycerol 3-phosphate (14-methyl-pentadecanoyl, iso-C16) -> CDP-1,2-diisohexadecanoylglycerol (14-methyl-pentadecanoyl, iso-C16) + Diphosphate in the cytosol. isohexadecanoyl-phosphatidate cytidylyltransferase (EC 2.7.7.41), encoded by ERR2221407.contigs.RAST.CDS.3440.
- CDP-1,2-diisohexadecanoylglycerol (14-methyl-pentadecanoyl, iso-C16) + Glycerol 3-phosphate -> CMP + H+ + Phosphatidylglycerophosphate (14-methylpentadecanoyl, iso-C16) in the cytosol. isohexadecanoyl-CDPdiacylglycerolsn-glycerol-3-phosphate 3-phosphatidyltransferase (EC 2.7.8.5), encoded by ERR2221407.contigs.RAST.CDS.3353.
- H2O + Phosphatidylglycerophosphate (14-methylpentadecanoyl, iso-C16) -> Phosphatidylglycerol (14-methylpentadecanoyl, iso-C16) + phosphate in the cytosol. isohexadecanoyl-Phosphatidylglycerophosphate phosphohydrolase (EC 3.1.3.27), encoded by ERR2221407.contigs.RAST.CDS.1317.
- CDP-1,2-diisohexadecanoylglycerol (14-methyl-pentadecanoyl, iso-C16) + L-serine -> CMP + H+ + Phosphatidylserine (14-methyl-pentadecanoyl, iso-C16) in the cytosol. isohexadecanoyl-CDPdiacylglycerol-serine O-phosphatidyltransferase (EC 2.7.8.8), encoded by ERR2221407.contigs.RAST.CDS.2232.
- H+ + Phosphatidylserine (14-methyl-pentadecanoyl, iso-C16) -> CO2 + Phosphatidylethanolamine (14-methyl-pentadecanoyl, iso-C16) in the cytosol. isohexadecanoyl-phosphatidylserine decarboxylase (EC 4.1.1.65), encoded by ERR2221407.contigs.RAST.CDS.2231.
- Glycerol 3-phosphate + fa11coa, Iso-C17:0 CoA Isoheptadecanoyl-CoA -> 1-isoheptadecanoyl-sn-glycerol 3-phosphate (15-methyl-hexadecanoyl, iso-C17) + CoA in the cytosol. isoheptadecanoyl-glycerol-3-phosphate O-acyltransferase (EC 2.3.1.15), encoded by (ERR2221407.contigs.RAST.CDS.3148 or ERR2221407.contigs.RAST.CDS.2889) and ERR2221407.contigs.RAST.CDS.1741.
- 1-isoheptadecanoyl-sn-glycerol 3-phosphate (15-methyl-hexadecanoyl, iso-C17) + fa11coa, Iso-C17:0 CoA Isoheptadecanoyl-CoA -> CoA + 1,2-diisoheptadecanoyl-sn-glycerol 3-phosphate (15-methyl-hexadecanoyl, iso-C17) in the cytosol. isoheptadecanoyl-1-acylglycerol-3-phosphate O-acyltransferase (EC 2.3.1.51), encoded by ERR2221407.contigs.RAST.CDS.3120 or ERR2221407.contigs.RAST.CDS.1967.
- CTP + H+ + 1,2-diisoheptadecanoyl-sn-glycerol 3-phosphate (15-methyl-hexadecanoyl, iso-C17) -> CDP-1,2-diisoheptadecanoylglycerol (15-methyl-hexadecanoyl, iso-C17) + Diphosphate in the cytosol. isoheptadecanoyl-phosphatidate cytidylyltransferase (EC 2.7.7.41), encoded by ERR2221407.contigs.RAST.CDS.3440.
- CDP-1,2-diisoheptadecanoylglycerol (15-methyl-hexadecanoyl, iso-C17) + Glycerol 3-phosphate -> CMP + H+ + Phosphatidylglycerophosphate (15-methyl-hexadecanoyl, iso-C17) in the cytosol. isoheptadecanoyl-CDPdiacylglycerolsn-glycerol-3-phosphate 3-phosphatidyltransferase (EC 2.7.8.5), encoded by ERR2221407.contigs.RAST.CDS.3353.
- H2O + Phosphatidylglycerophosphate (15-methyl-hexadecanoyl, iso-C17) -> Phosphatidylglycerol (15-methyl-hexadecanoyl, iso-C17) + phosphate in the cytosol. isoheptadecanoyl-Phosphatidylglycerophosphate phosphohydrolase (EC 3.1.3.27), encoded by ERR2221407.contigs.RAST.CDS.1317.
- CDP-1,2-diisoheptadecanoylglycerol (15-methyl-hexadecanoyl, iso-C17) + L-serine -> CMP + H+ + Phosphatidylserine (15-methyl-hexadecanoyl, iso-C17) in the cytosol. isoheptadecanoyl-CDPdiacylglycerol-serine O-phosphatidyltransferase (EC 2.7.8.8), encoded by ERR2221407.contigs.RAST.CDS.2232.
- H+ + Phosphatidylserine (15-methyl-hexadecanoyl, iso-C17) -> CO2 + Phosphatidylethanolamine (15-methyl-hexadecanoyl, iso-C17) in the cytosol. isoheptadecanoyl-phosphatidylserine decarboxylase (EC 4.1.1.65), encoded by ERR2221407.contigs.RAST.CDS.2231.
- CTP + Glycerol 3-phosphate + H+ -> CDPglycerol + Diphosphate in the cytosol. glycerol-3-phosphate cytidylyltransferase (EC 2.7.7.39), no gene assigned.
- Glycerol 3-phosphate + NAD+ <-> Dihydroxyacetone phosphate + H+ + NADH in the cytosol. Glycerol-3-Phosphate Dehydrogenase (NAD) (EC 1.1.1.94), encoded by ERR2221407.contigs.RAST.CDS.2888.
- Glycerol 3-phosphate + NADP+ -> Dihydroxyacetone phosphate + H+ + NADPH in the cytosol. glycerol-3-phosphate dehydrogenase (NADP) (EC 1.1.1.94), encoded by ERR2221407.contigs.RAST.CDS.2888.
- CDP-1,2-ditetradecanoylglycerol + L-serine -> CMP + H+ + phosphatidylserine (ditetradecanoyl, n-C14:0) in the cytosol. Phosphatidylserine syntase (n-C14:0) (EC 2.7.8.8), encoded by ERR2221407.contigs.RAST.CDS.2232.
- H+ + phosphatidylserine (ditetradecanoyl, n-C14:0) -> CO2 + phosphatidylethanolamine (ditetradecanoyl, n-C14:0) in the cytosol. Phosphatidylserine decarboxylase (n-C14:0) (EC 4.1.1.65), encoded by ERR2221407.contigs.RAST.CDS.2231.
- 1,2-Dianteisopentadecanoyl-sn-glycerol + UDPglucose <-> H+ + Monoglucosyl-1,2 dianteisopentadecanoylglycerol + UDP in the cytosol. anteisopentadecanoyl-UDP-glucosyltransferase (monoglucosyl), encoded by ERR2221407.contigs.RAST.CDS.3147.
- Monoglucosyl-1,2 dianteisopentadecanoylglycerol + UDPglucose <-> Diglucosyl-1,2 dianteisopentadecanoylglycerol + H+ + UDP in the cytosol. anteisopentadecanoyl-UDP-glucosyltransferase (diglucosyl), encoded by ERR2221407.contigs.RAST.CDS.3147.
- 1-Acyl-sn-glycero-3-phosphoethanolamine (n-C12:0) + H2O -> laurate + sn-Glycero-3-phosphoethanolamine + H+ in the cytosol. Lysophospholipase L1 (2-acylglycerophosphoethanolamine, n-C12:0) (EC 3.1.1.5), encoded by ERR2221407.contigs.RAST.CDS.3305.
- 1-Acyl-sn-glycero-3-phosphoethanolamine (n-C14:0) + H2O -> sn-Glycero-3-phosphoethanolamine + H+ + tetradecanoate (n-C14:0) in the cytosol. Lysophospholipase L1 (2-acylglycerophosphoethanolamine, n-C14:0) (EC 3.1.1.5), encoded by ERR2221407.contigs.RAST.CDS.3305.
- 1-Acyl-sn-glycero-3-phosphoethanolamine (n-C14:1) + H2O -> sn-Glycero-3-phosphoethanolamine + H+ + tetradecenoate (n-C14:1) in the cytosol. Lysophospholipase L1 (2-acylglycerophosphoethanolamine, n-C14:1) (EC 3.1.1.5), encoded by ERR2221407.contigs.RAST.CDS.3305.
- 1-Acyl-sn-glycero-3-phosphoethanolamine (n-C16:0) + H2O -> sn-Glycero-3-phosphoethanolamine + H+ + Hexadecanoate (n-C16:0) in the cytosol. Lysophospholipase L1 (2-acylglycerophosphoethanolamine, n-C16:0) (EC 3.1.1.5), encoded by ERR2221407.contigs.RAST.CDS.3305.
- 1-Acyl-sn-glycero-3-phosphoethanolamine (n-C16:1) + H2O -> sn-Glycero-3-phosphoethanolamine + H+ + Hexadecenoate (n-C16:1) in the cytosol. Lysophospholipase L1 (2-acylglycerophosphoethanolamine, n-C16:1) (EC 3.1.1.5), encoded by ERR2221407.contigs.RAST.CDS.3305.
- 1-Acyl-sn-glycero-3-phosphoethanolamine (n-C18:0) + H2O -> sn-Glycero-3-phosphoethanolamine + H+ + octadecanoate (n-C18:0) in the cytosol. Lysophospholipase L1 (2-acylglycerophosphoethanolamine, n-C18:0) (EC 3.1.1.5), encoded by ERR2221407.contigs.RAST.CDS.3305.
- 1-Acyl-sn-glycero-3-phosphoethanolamine (n-C18:1) + H2O -> sn-Glycero-3-phosphoethanolamine + H+ + octadecenoate (n-C18:1) in the cytosol. Lysophospholipase L1 (2-acylglycerophosphoethanolamine, n-C18:1) (EC 3.1.1.5), encoded by ERR2221407.contigs.RAST.CDS.3305.
- 1-Acyl-sn-glycero-3-phosphoglycerol (n-C12:0) + H2O -> laurate + Glycerophosphoglycerol + H+ in the cytosol. Lysophospholipase L1 (2-acylglycerophosphoglycerol, n-C12:0) (EC 3.1.1.5), encoded by ERR2221407.contigs.RAST.CDS.3305.
- 1-Acyl-sn-glycero-3-phosphoglycerol (n-C14:0) + H2O -> Glycerophosphoglycerol + H+ + tetradecanoate (n-C14:0) in the cytosol. Lysophospholipase L1 (2-acylglycerophosphoglycerol, n-C14:0) (EC 3.1.1.5), encoded by ERR2221407.contigs.RAST.CDS.3305.
- 1-Acyl-sn-glycero-3-phosphoglycerol (n-C14:1) + H2O -> Glycerophosphoglycerol + H+ + tetradecenoate (n-C14:1) in the cytosol. Lysophospholipase L1 (2-acylglycerophosphoglycerol, n-C14:1) (EC 3.1.1.5), encoded by ERR2221407.contigs.RAST.CDS.3305.
- 1-Acyl-sn-glycero-3-phosphoglycerol (n-C16:0) + H2O -> Glycerophosphoglycerol + H+ + Hexadecanoate (n-C16:0) in the cytosol. Lysophospholipase L1 (2-acylglycerophosphoglycerol, n-C16:0) (EC 3.1.1.5), encoded by ERR2221407.contigs.RAST.CDS.3305.
- 1-Acyl-sn-glycero-3-phosphoglycerol (n-C16:1) + H2O -> Glycerophosphoglycerol + H+ + Hexadecenoate (n-C16:1) in the cytosol. Lysophospholipase L1 (2-acylglycerophosphoglycerol, n-C16:1) (EC 3.1.1.5), encoded by ERR2221407.contigs.RAST.CDS.3305.
- 1-Acyl-sn-glycero-3-phosphoglycerol (n-C18:0) + H2O -> Glycerophosphoglycerol + H+ + octadecanoate (n-C18:0) in the cytosol. Lysophospholipase L1 (2-acylglycerophosphoglycerol, n-C18:0) (EC 3.1.1.5), encoded by ERR2221407.contigs.RAST.CDS.3305.
- 1-Acyl-sn-glycero-3-phosphoglycerol (n-C18:1) + H2O -> Glycerophosphoglycerol + H+ + octadecenoate (n-C18:1) in the cytosol. Lysophospholipase L1 (2-acylglycerophosphoglycerol, n-C18:1) (EC 3.1.1.5), encoded by ERR2221407.contigs.RAST.CDS.3305.
- 2-dodecanoyl-sn-glycerol 3-phosphate + H2O -> laurate + Glycerol 3-phosphate + 2 H+ in the cytosol. Lysophospholipase L2 (2-acylglycerophosphotidate, n-C12:0) (EC 3.1.1.5), encoded by ERR2221407.contigs.RAST.CDS.3305.
- 2-tetradecanoyl-sn-glycerol 3-phosphate + H2O -> Glycerol 3-phosphate + 2 H+ + tetradecanoate (n-C14:0) in the cytosol. Lysophospholipase L2 (2-acylglycerophosphotidate, n-C14:0) (EC 3.1.1.5), encoded by ERR2221407.contigs.RAST.CDS.3305.
- 2-tetradec-7-enoyl-sn-glycerol 3-phosphate + H2O -> Glycerol 3-phosphate + 2 H+ + tetradecenoate (n-C14:1) in the cytosol. Lysophospholipase L2 (2-acylglycerophosphotidate, n-C14:1) (EC 3.1.1.5), encoded by ERR2221407.contigs.RAST.CDS.3305.
- 2-hexadecanoyl-sn-glycerol 3-phosphate + H2O -> Glycerol 3-phosphate + 2 H+ + Hexadecanoate (n-C16:0) in the cytosol. Lysophospholipase L2 (2-acylglycerophosphotidate, n-C16:0) (EC 3.1.1.5), encoded by ERR2221407.contigs.RAST.CDS.3305.
- 2-hexadec-9-enoyl-sn-glycerol 3-phosphate + H2O -> Glycerol 3-phosphate + 2 H+ + Hexadecenoate (n-C16:1) in the cytosol. Lysophospholipase L2 (2-acylglycerophosphotidate, n-C16:1) (EC 3.1.1.5), encoded by ERR2221407.contigs.RAST.CDS.3305.
- 2-octadecanoyl-sn-glycerol 3-phosphate + H2O -> Glycerol 3-phosphate + 2 H+ + octadecanoate (n-C18:0) in the cytosol. Lysophospholipase L2 (2-acylglycerophosphotidate, n-C18:0) (EC 3.1.1.5), encoded by ERR2221407.contigs.RAST.CDS.3305.
- 2-octadec-11-enoyl-sn-glycerol 3-phosphate + H2O -> Glycerol 3-phosphate + 2 H+ + octadecenoate (n-C18:1) in the cytosol. Lysophospholipase L2 (2-acylglycerophosphotidate, n-C18:1) (EC 3.1.1.5), encoded by ERR2221407.contigs.RAST.CDS.3305.
- 2-Acyl-sn-glycero-3-phosphoethanolamine (n-C12:0) + H2O -> laurate + sn-Glycero-3-phosphoethanolamine + H+ in the cytosol. Lysophospholipase L2 (2-acylglycerophosphoethanolamine, n-C12:0) (EC 3.1.1.5), encoded by ERR2221407.contigs.RAST.CDS.3305.
- 2-Acyl-sn-glycero-3-phosphoethanolamine (n-C14:0) + H2O -> sn-Glycero-3-phosphoethanolamine + H+ + tetradecanoate (n-C14:0) in the cytosol. Lysophospholipase L2 (2-acylglycerophosphoethanolamine, n-C14:0) (EC 3.1.1.5), encoded by ERR2221407.contigs.RAST.CDS.3305.
- 2-Acyl-sn-glycero-3-phosphoethanolamine (n-C14:1) + H2O -> sn-Glycero-3-phosphoethanolamine + H+ + tetradecenoate (n-C14:1) in the cytosol. Lysophospholipase L2 (2-acylglycerophosphoethanolamine, n-C14:1) (EC 3.1.1.5), encoded by ERR2221407.contigs.RAST.CDS.3305.
- 2-Acyl-sn-glycero-3-phosphoethanolamine (n-C16:0) + H2O -> sn-Glycero-3-phosphoethanolamine + H+ + Hexadecanoate (n-C16:0) in the cytosol. Lysophospholipase L2 (2-acylglycerophosphoethanolamine, n-C16:0) (EC 3.1.1.5), encoded by ERR2221407.contigs.RAST.CDS.3305.
- 2-Acyl-sn-glycero-3-phosphoethanolamine (n-C16:1) + H2O -> sn-Glycero-3-phosphoethanolamine + H+ + Hexadecenoate (n-C16:1) in the cytosol. Lysophospholipase L2 (2-acylglycerophosphoethanolamine, n-C16:1) (EC 3.1.1.5), encoded by ERR2221407.contigs.RAST.CDS.3305.
- 2-Acyl-sn-glycero-3-phosphoethanolamine (n-C18:0) + H2O -> sn-Glycero-3-phosphoethanolamine + H+ + octadecanoate (n-C18:0) in the cytosol. Lysophospholipase L2 (2-acylglycerophosphoethanolamine, n-C18:0) (EC 3.1.1.5), encoded by ERR2221407.contigs.RAST.CDS.3305.
- 2-Acyl-sn-glycero-3-phosphoethanolamine (n-C18:1) + H2O -> sn-Glycero-3-phosphoethanolamine + H+ + octadecenoate (n-C18:1) in the cytosol. Lysophospholipase L2 (2-acylglycerophosphoethanolamine, n-C18:1) (EC 3.1.1.5), encoded by ERR2221407.contigs.RAST.CDS.3305.
- 2-Acyl-sn-glycero-3-phosphoglycerol (n-C12:0) + H2O -> laurate + Glycerophosphoglycerol + H+ in the cytosol. Lysophospholipase L2 (2-acylglycerophosphoglycerol, n-C12:0) (EC 3.1.1.5), encoded by ERR2221407.contigs.RAST.CDS.3305.
- 2-Acyl-sn-glycero-3-phosphoglycerol (n-C14:0) + H2O -> Glycerophosphoglycerol + H+ + tetradecanoate (n-C14:0) in the cytosol. Lysophospholipase L2 (2-acylglycerophosphoglycerol, n-C14:0) (EC 3.1.1.5), encoded by ERR2221407.contigs.RAST.CDS.3305.
- 2-Acyl-sn-glycero-3-phosphoglycerol (n-C14:1) + H2O -> Glycerophosphoglycerol + H+ + tetradecenoate (n-C14:1) in the cytosol. Lysophospholipase L2 (2-acylglycerophosphoglycerol, n-C14:1) (EC 3.1.1.5), encoded by ERR2221407.contigs.RAST.CDS.3305.
- 2-Acyl-sn-glycero-3-phosphoglycerol (n-C16:0) + H2O -> Glycerophosphoglycerol + H+ + Hexadecanoate (n-C16:0) in the cytosol. Lysophospholipase L2 (2-acylglycerophosphoglycerol, n-C16:0) (EC 3.1.1.5), encoded by ERR2221407.contigs.RAST.CDS.3305.
- 2-Acyl-sn-glycero-3-phosphoglycerol (n-C16:1) + H2O -> Glycerophosphoglycerol + H+ + Hexadecenoate (n-C16:1) in the cytosol. Lysophospholipase L2 (2-acylglycerophosphoglycerol, n-C16:1) (EC 3.1.1.5), encoded by ERR2221407.contigs.RAST.CDS.3305.
- 2-Acyl-sn-glycero-3-phosphoglycerol (n-C18:0) + H2O -> Glycerophosphoglycerol + H+ + octadecanoate (n-C18:0) in the cytosol. Lysophospholipase L2 (2-acylglycerophosphoglycerol, n-C18:0) (EC 3.1.1.5), encoded by ERR2221407.contigs.RAST.CDS.3305.
- 2-Acyl-sn-glycero-3-phosphoglycerol (n-C18:1) + H2O -> Glycerophosphoglycerol + H+ + octadecenoate (n-C18:1) in the cytosol. Lysophospholipase L2 (2-acylglycerophosphoglycerol, n-C18:1) (EC 3.1.1.5), encoded by ERR2221407.contigs.RAST.CDS.3305.